1358410.3 (emmamglass/PATHGENN): Aminobenzoate degradation
Organism: Campylobacter coli 15-537360
6 reactions and 7 genes.
The model file names no subsystems; reactions are grouped by the subsystem or pathway that their identifiers have in BiGG, VMH, KEGG or MetaCyc, so a group may be only a fragment of its pathway.
Gene identifiers with a prefix, such as lagg:B0E33_10030, appear to be sequence matches in KEGG and can belong to other species.

1. Acylamide aminohydrolase (rxn03869_c), EC 3.5.1.4
   Benzamide + H2O -> NH3 + Benzoate  (cytosol)
   Genes: lagg:B0E33_10030 or vei:Veis_0353

2. Nitrile aminohydrolase (rxn03870_c), EC 3.5.5.1
   Cyanobenzene + 2 H2O <-> NH3 + Benzoate  (cytosol)
   Genes: ccq:N149_0994

3. Benzoyl phosphate phosphohydrolase (rxn01034_c), EC 3.6.1.7
   Benzoyl phosphate + H2O -> Phosphate + H+ + Benzoate  (cytosol)
   Genes: eav:EH197_11055

4. (S)-2-Hydroxy-2-Phenylacetate:Acceptor 2-Oxidoreductase (rxn07479_c), EC 1.1.99.31
   (S)-Mandelate + FMN <-> Benzoylformate + FMNH2  (cytosol)
   Genes: bhm:D558_0941

5. 4-Nitrophenylphosphatase (rxn27618_c), EC 3.1.3.1, 3.1.3.2, 3.1.3.41
   4-Nitrophenyl phosphate + H2O <-> PNP + Phosphate  (cytosol)
   Genes: trd:THERU_05875

6. 4-Hydroxybenzoate Carboxy-Lyase (Phenol-Forming) (rxn00921_c), EC 4.1.1.61
   4-Hydroxybenzoate + H+ -> Phenol + CO2  (cytosol)
   Genes: ccc:G157_05080

Genes: lagg:B0E33_10030, vei:Veis_0353, eav:EH197_11055, ccq:N149_0994, bhm:D558_0941, trd:THERU_05875, ccc:G157_05080